One subsystem of AGORA 1.03 Candidatus Nitrososphaera gargensis Ga9.2, a genome-scale metabolic model of Candidatus Nitrososphaera gargensis Ga9.2: 8 reactions and 10 genes.

1. Acetyl Coenzyme A C-Acetyltransferase, EC 2.3.1.9
   2 Acetyl-CoA <=> Acetoacetyl-CoA + CoA  (cytosol)
   Genes: g.238840.CDS.22 or g.238840.CDS.1923

2. anthranilate synthase, EC 4.1.3.27
   chorismate + L-glutamine => anthranilate + L-glutamate(1-) + H+ + pyruvate  (cytosol)
   Genes: g.238840.CDS.1905 and g.238840.CDS.1312

3. anthranilate phosphoribosyltransferase, EC 2.4.2.18
   anthranilate + 5-Phospho-alpha-D-ribose 1-diphosphate => Diphosphate + N-(5-Phospho-D-ribosyl)anthranilate  (cytosol)
   Genes: g.238840.CDS.1849

4. anthranilate synthase 2, EC 4.1.3.27
   chorismate + Ammonium => anthranilate + H2O + H+ + pyruvate  (cytosol)
   Genes: g.238840.CDS.1905 and g.238840.CDS.1312

5. indole-3-glycerol-phosphate synthase, EC 4.1.1.48
   1-(2-Carboxyphenylamino)-1-deoxy-D-ribulose 5-phosphate + H+ => C-(3-Indolyl)-glycerol 3-phosphate + CO2 + H2O  (cytosol)
   Genes: g.238840.CDS.1564

6. tryptophan synthase (indoleglycerol phosphate), EC 4.2.1.20
   C-(3-Indolyl)-glycerol 3-phosphate + L-serine => Glyceraldehyde 3-phosphate + H2O + L-tryptophan  (cytosol)
   Genes: (g.238840.CDS.1689 and g.238840.CDS.1307) or (g.238840.CDS.2903 or g.238840.CDS.2441)

7. tryptophan synthase (indoleglycerol phosphate), EC 4.1.2.8, 4.2.1.20
   C-(3-Indolyl)-glycerol 3-phosphate => Glyceraldehyde 3-phosphate + Indole  (cytosol)
   Genes: (g.238840.CDS.1689 and g.238840.CDS.1307) or (g.238840.CDS.2441 or g.238840.CDS.2903)

8. tryptophan synthase (indole), EC 4.2.1.122, 4.2.1.20
   Indole + L-serine => H2O + L-tryptophan  (cytosol)
   Genes: (g.238840.CDS.1689 and g.238840.CDS.1307) or (g.238840.CDS.2441 or g.238840.CDS.2903)

Subsystem: Tryptophan metabolism